Path2Models BMID000000140513: Phenylalanine, tyrosine and tryptophan biosynthesis
Organism: Sus scrofa
8 reactions and 6 genes.
The model assigns no subsystems; reactions are grouped by the KEGG pathway of their KEGG reaction, so a group may be only a fragment of its pathway. Arrows are two-way because the pipeline did not curate directions.

- 2-oxoglutarate + L-phenylalanine <=> keto-phenylpyruvate + L-glutamate in the intracellular. L-Phenylalanine:2-oxoglutarate aminotransferase (EC 2.6.1.1, 2.6.1.24, 2.6.1.42, 2.6.1.5, 2.6.1.57, 2.6.1.58, 2.6.1.60, 2.6.1.7, 2.6.1.9), encoded by TAT or GOT1 or GOT2 or IL4I1 or LOC100525099.
- 2-oxoglutarate + L-tyrosine zwitterion <=> 3-(4-hydroxyphenyl)pyruvate + L-glutamate in the intracellular. L-tyrosine:2-oxoglutarate aminotransferase (EC 2.6.1.1, 2.6.1.5, 2.6.1.57, 2.6.1.9), encoded by TAT or GOT1 or GOT2 or IL4I1 or LOC100525099.
- H(+) + H2O + dioxygen + L-tyrosine zwitterion <=> H(+) + NH4(+) + 3-(4-hydroxyphenyl)pyruvate + hydrogen peroxide in the intracellular. L-Tyrosine:oxygen oxidoreductase (deaminating) (EC 1.4.3.2), encoded by IL4I1 or LOC100525099 or TAT or GOT1 or GOT2.
- pyruvate + L-tyrosine zwitterion <=> 3-(4-hydroxyphenyl)pyruvate + L-alanine zwitterion in the intracellular. L-tyrosine:pyruvate aminotransferase (EC 2.6.1.58), encoded by TAT or IL4I1 or LOC100525099 or GOT1 or GOT2.
- pyruvate + L-phenylalanine <=> keto-phenylpyruvate + L-alanine zwitterion in the intracellular. L-phenylalanine:pyruvate aminotransferase (EC 2.6.1.58), encoded by TAT or IL4I1 or LOC100525099 or GOT1 or GOT2.
- H2O + dioxygen + L-phenylalanine <=> NH4(+) + keto-phenylpyruvate + hydrogen peroxide in the intracellular. L-Phenylalanine:oxygen oxidoreductase (deaminating) (EC 1.4.3.2), encoded by IL4I1 or LOC100525099 or TAT or GOT1 or GOT2.
- H2O + NAD(+) + L-phenylalanine <=> H(+) + NADH(2-) + NH4(+) + keto-phenylpyruvate in the intracellular. L-phenylalanine:NAD+ oxidoreductase (deaminating) (EC 1.4.1.20, 1.4.1.9), encoded by TAT or IL4I1 or LOC100525099 or GOT1 or GOT2.
- 5,6,7,8-tetrahydrobiopterin + dioxygen + L-phenylalanine <=> H2O + D-erythro-7,8-dihydrobiopterin + L-tyrosine zwitterion in the intracellular. L-Phenylalanine,tetrahydrobiopterin:oxygen oxidoreductase (4-hydroxylating) (EC 1.14.16.1), encoded by PAH.